Cardiolipin Biosynthesis CL(18:0/18:2(9Z,12Z)/18:0/18:2(9Z,12Z)) (SMP0069661, PW070675)

Organism: Mus musculus
Category: Metabolic

Description
Cardiolipin (CL) is an important component of the inner mitochondrial membrane where it constitutes about 20% of the total lipid composition. It is essential for the optimal function of numerous enzymes that are involved in mitochondrial energy metabolism (Wikipedia). Cardiolipin biosynthesis occurs mainly in the mitochondria, but there also exists an alternative synthesis route for CDP-diacylglycerol that takes place in the endoplasmic reticulum. This second route may supplement this pathway. All membrane-localized enzymes are coloured dark green in the image. First, dihydroxyacetone phosphate (or glycerone phosphate) from glycolysis is used by the cytosolic enzyme glycerol-3-phosphate dehydrogenase [NAD(+)] to synthesize sn-glycerol 3-phosphate. Second, the mitochondrial outer membrane enzyme glycerol-3-phosphate acyltransferase esterifies an acyl-group to the sn-1 position of sn-glycerol 3-phosphate to form 1-acyl-sn-glycerol 3-phosphate (lysophosphatidic acid or LPA). Third, the enzyme 1-acyl-sn-glycerol-3-phosphate acyltransferase converts LPA into phosphatidic acid (PA or 1,2-diacyl-sn-glycerol 3-phosphate) by esterifying an acyl-group to the sn-2 position of the glycerol backbone. PA is then transferred to the inner mitochondrial membrane to continue cardiolipin synthesis. Fourth, magnesium-dependent phosphatidate cytidylyltransferase catalyzes the conversion of PA into CDP-diacylglycerol. Fifth, CDP-diacylglycerol--glycerol-3-phosphate 3-phosphatidyltransferase synthesizes phosphatidylglycerophosphate (PGP). Sixth, phosphatidylglycerophosphatase and protein-tyrosine phosphatase dephosphorylates PGP to form phosphatidylglycerol (PG). Last, cardiolipin synthase catalyzes the synthesis of cardiolipin by transferring a phosphatidyl group from a second CDP-diacylglycerol to PG. It requires a divalent metal cation cofactor.

Proteins
Glycerol-3-phosphate acyltransferase 1, mitochondrial (Gpam, Q61586); Phosphatidylglycerophosphatase and protein-tyrosine phosphatase 1 (Ptpmt1, Q66GT5); CDP-diacylglycerol--glycerol-3-phosphate 3-phosphatidyltransferase, mitochondrial (Pgs1, Q8BHF7); Phosphatidate cytidylyltransferase 2 (Cds2, Q99L43); 1-acyl-sn-glycerol-3-phosphate acyltransferase epsilon (Agpat5, Q9D1E8); Cardiolipin synthase (CMP-forming) (Crls1, Q80ZM8); Glycerol-3-phosphate dehydrogenase [NAD(+)], cytoplasmic (Gpd1, P13707)

Metabolites
CDP-DG(18:0/18:2(9Z,12Z)); CL(18:0/18:2(9Z,12Z)/18:0/18:2(9Z,12Z)); Coenzyme A; Cytidine monophosphate; Cytidine triphosphate; Dihydroxyacetone phosphate; Glycerol 3-phosphate; Hydrogen Ion; LPA(18:0/0:0); Linoleoyl-CoA; NAD; NADH; PA(18:0/18:2(9Z,12Z)); PG(18:0/18:2(9Z,12Z)); PGP(18:0/18:2(9Z,12Z)); Phosphate; Pyrophosphate; Stearoyl-CoA; Water

Reactions and transport
1. NADH + Dihydroxyacetone phosphate + Hydrogen Ion => NAD + Glycerol 3-phosphate; enzyme: Glycerol-3-phosphate dehydrogenase [NAD(+)], cytoplasmic (Gpd1)
2. Stearoyl-CoA + Glycerol 3-phosphate => Coenzyme A + LPA(18:0/0:0); enzyme: Glycerol-3-phosphate acyltransferase 1, mitochondrial (Gpam)
3. Linoleoyl-CoA + LPA(18:0/0:0) => Coenzyme A + PA(18:0/18:2(9Z,12Z)); enzyme: 1-acyl-sn-glycerol-3-phosphate acyltransferase epsilon (Agpat5)
4. Transport: PA(18:0/18:2(9Z,12Z)) [Mitochondrial Outer Membrane] => PA(18:0/18:2(9Z,12Z)) [Mitochondrial Inner Membrane]
5. Cytidine triphosphate + PA(18:0/18:2(9Z,12Z)) => CDP-DG(18:0/18:2(9Z,12Z)) + Pyrophosphate; enzyme: Phosphatidate cytidylyltransferase 2 (Cds2); EC 2.7.7.41
6. CDP-DG(18:0/18:2(9Z,12Z)) + Glycerol 3-phosphate => Cytidine monophosphate + PGP(18:0/18:2(9Z,12Z)); enzyme: CDP-diacylglycerol--glycerol-3-phosphate 3-phosphatidyltransferase, mitochondrial (Pgs1); EC 2.7.8.5
7. Water + PGP(18:0/18:2(9Z,12Z)) => PG(18:0/18:2(9Z,12Z)) + Phosphate; enzyme: Phosphatidylglycerophosphatase and protein-tyrosine phosphatase 1 (Ptpmt1)
8. PG(18:0/18:2(9Z,12Z)) + CDP-DG(18:0/18:2(9Z,12Z)) => Cytidine monophosphate + CL(18:0/18:2(9Z,12Z)/18:0/18:2(9Z,12Z)); enzyme: Cardiolipin synthase (CMP-forming) (Crls1)

Linked pathways
Glycolysis via Dihydroxyacetone phosphate